One subsystem of blankName (saracardoso/Metabolic_Models), a genome-scale metabolic model of Homo sapiens: 25 reactions and 19 genes.

reaction | equation | compartment | EC | gene rule | PMID
MAR00010 | 1-acylglycerol-VLDL pool + H2O => glycerol + fatty acid-VLDL pool | cytosol | 3.1.1.23 | MGLL or ABHD12 or ABHD6 | - Closed in the default model.
MAR00011 | 0.5 fatty acid-chylomicron pool + 0.5 fatty acid-VLDL pool => fatty acid-uptake pool | extracellular | - | - | - Closed in the default model.
MAR00012 | fatty acid-uptake pool => 0.0001 (10Z)-heptadecenoic acid + 0.0001 (11Z,14Z)-eicosadienoic acid + 0.0001 (11Z,14Z,17Z)-eicosatrienoic acid + 0.0001 (13Z)-eicosenoic acid + 0.0001 (13Z)-octadecenoic acid + 0.0001 (13Z,16Z)-docosadienoic acid + 0.0001 (4Z,7Z,10Z,13Z,16Z)-DPA + 0.0001 (6Z,9Z)-octadecadienoic acid + 0.0001 (6Z,9Z,12Z,15Z,18Z)-TPA + 0.0001 (6Z,9Z,12Z,15Z,18Z,21Z)-THA + 0.0001 (7Z)-octadecenoic acid + 0.0001 (7Z)-tetradecenoic acid + 0.0001 (9E)-tetradecenoic acid + 0.0001 (9Z,12Z,15Z,18Z)-TTA + 0.0001 (9Z,12Z,15Z,18Z,21Z)-TPA + 0.0001 10,13,16,19-docosatetraenoic acid + 0.0001 10,13,16-docosatriynoic acid + 0.0001 12,15,18,21-tetracosatetraenoic acid + 0.0001 13,16,19-docosatrienoic acid + 0.0001 7-palmitoleic acid + 0.0001 8,11-eicosadienoic acid + 0.0001 9-eicosenoic acid + 0.0001 9-heptadecylenic acid + 0.0001 adrenic acid + 0.0082 arachidonate + 0.0001 behenic acid + 0.0001 cerotic acid + 0.0001 cis-cetoleic acid + 0.0001 cis-erucic acid + 0.0001 cis-gondoic acid + 0.0001 cis-vaccenic acid + 0.0041 DHA + 0.002 dihomo-gamma-linolenate + 0.0001 DPA + 0.0001 eicosanoate + 0.0001 elaidate + 0.001 EPA + 0.0001 gamma-linolenate + 0.0001 henicosanoic acid + 0.0001 lauric acid + 0.0001 lignocerate + 0.1535 linoleate + 0.0092 linolenate + 0.0001 margaric acid + 0.0001 mead acid + 0.0338 myristic acid + 0.0001 nervonic acid + 0.0001 nonadecylic acid + 0.3837 oleate + 0.0001 omega-3-arachidonic acid + 0.3015 palmitate + 0.0522 palmitolate + 0.0001 pentadecylic acid + 0.0001 physeteric acid + 0.046 stearate + 0.0001 stearidonic acid + 0.0001 tricosanoic acid + 0.0001 tridecylic acid + 0.0001 ximenic acid | extracellular | - | - | - Closed in the default model.
MAR00013 | HDL => 20 cholesterol + 160 cholesterol-ester pool + HDL remnant | extracellular | 3.1.1.34 | LPL | - Closed in the default model.
MAR00014 | LDL => 680 cholesterol + 1515 cholesterol-ester pool + LDL remnant | extracellular | 3.1.1.34 | LPL | - Closed in the default model.
MAR00477 | 2 bile-PC pool + PC-LD pool + PE-LD pool => phospholipids extracellular pool | extracellular | - | - | - Closed in the default model.
MAR01185 | 4(R)-hydroxy-dodec-(6Z)-enoate + CoA => (2E)-dodecenoyl-CoA + H+ + O2 | mitochondria | - | - | -
MAR01227 | 4(S)-hydroxy-dodec-(6Z)-enoate + CoA => (2E)-dodecenoyl-CoA + H+ + O2 | mitochondria | - | - | -
MAR05233 | HDL remnant => 2 apoA1 + 30 H+ + 90 PC-LD pool + 25 PE-LD pool + 30 PS-LD pool + 75 SM pool | lysosome | - | - | - Closed in the default model.
MAR05234 | 2 apoA1 + 20 cholesterol + 160 cholesterol-ester pool + 30 H+ + 90 PC-LD pool + 25 PE-LD pool + 30 PS-LD pool + 75 SM pool => HDL | endoplasmic reticulum | - | - | - Closed in the default model.
MAR05238 | LDL remnant => 25 2-lysolecithin pool + apoB100 + 110 CDP-diacylglycerol-LD-PI pool + 220 H+ + 425 PC-LD pool + 30 PE-LD pool + 160 SM pool | lysosome | - | - | -
MAR05239 | 25 2-lysolecithin pool + apoB100 + 110 CDP-diacylglycerol-LD-PI pool + 680 cholesterol + 1515 cholesterol-ester pool + 220 H+ + 425 PC-LD pool + 30 PE-LD pool + 160 SM pool => LDL | endoplasmic reticulum | - | - | - Closed in the default model.
MAR05243 | VLDL remnant => 165 2-lysolecithin pool + apoB100 + 7 apoE + 500 cholesterol + 1645 cholesterol-ester pool + H+ + 2165 PC-LD pool + 185 PE-LD pool + PI pool + 755 SM pool | lysosome | - | - | -
cholesterol-ester pool formation and breakdown | cholesterol-ester pool <=> 0.0004 cholesterol-ester-10,13,16,19-docosa + 0.0004 cholesterol-ester-10,13,16-docosa + 0.0004 cholesterol-ester-10-hepta + 0.0004 cholesterol-ester-11,14,17-eico + 0.0004 cholesterol-ester-11,14-eicosa + 0.0004 cholesterol-ester-11-docose + 0.0004 cholesterol-ester-11-eico + 0.0004 cholesterol-ester-12,15,18,21-tetracosa + 0.0004 cholesterol-ester-13,16,19-doco + 0.0004 cholesterol-ester-13,16-docosa + 0.0004 cholesterol-ester-13-docose + 0.0004 cholesterol-ester-13-eicose + 0.0004 cholesterol-ester-13-octade + 0.0004 cholesterol-ester-15-tetra + 0.0278 cholesterol-ester-4,7,10,13,16,19-doco + 0.0038 cholesterol-ester-4,7,10,13,16-docosa + 0.0116 cholesterol-ester-5,8,11,14,17-eico + 0.0004 cholesterol-ester-5,8,11-eico + 0.0004 cholesterol-ester-5-tetra + 0.0004 cholesterol-ester-6,9,12,15,18,21-tetra + 0.0004 cholesterol-ester-6,9,12,15,18-tetraco + 0.0025 cholesterol-ester-6,9,12,15-octa + 0.0004 cholesterol-ester-6,9-octa + 0.0059 cholesterol-ester-7,10,13,16,19-docosa + 0.0014 cholesterol-ester-7,10,13,16-docosa + 0.0004 cholesterol-ester-7-hexa + 0.0004 cholesterol-ester-7-octade + 0.0004 cholesterol-ester-7-tetrade + 0.0115 cholesterol-ester-8,11,14,17-eico + 0.0004 cholesterol-ester-8,11-eico + 0.0004 cholesterol-ester-9,12,15,18,21-tetra + 0.0004 cholesterol-ester-9,12,15,18-tetraco + 0.0004 cholesterol-ester-9-eicose + 0.0004 cholesterol-ester-9-heptade + 0.0004 cholesterol-ester-9-octa + 0.0004 cholesterol-ester-9-tetrade + 0.1083 cholesterol-ester-arach + 0.025 cholesterol-ester-cis-vac + 0.0215 cholesterol-ester-dihomo-gamma + 0.0004 cholesterol-ester-docosa + 0.0004 cholesterol-ester-eico + 0.0029 cholesterol-ester-gamma-lin + 0.0004 cholesterol-ester-heneico + 0.0004 cholesterol-ester-hepta + 0.0004 cholesterol-ester-hexacosa + 0.0004 cholesterol-ester-hexecose + 0.0004 cholesterol-ester-laur + 0.1915 cholesterol-ester-lin + 0.0084 cholesterol-ester-linolen + 0.0133 cholesterol-ester-myrist + 0.0004 cholesterol-ester-nanode + 0.1545 cholesterol-ester-ol + 0.222 cholesterol-ester-palm + 0.0219 cholesterol-ester-palmn + 0.0004 cholesterol-ester-penta + 0.1498 cholesterol-ester-stea + 0.0004 cholesterol-ester-tetraco + 0.0004 cholesterol-ester-trico + 0.0004 cholesterol-ester-tridec | lysosome | - | - | -
MAR05244 | 165 2-lysolecithin pool + apoB100 + 7 apoE + 500 cholesterol + 1645 cholesterol-ester pool + H+ + 2165 PC-LD pool + 185 PE-LD pool + PI pool + 755 SM pool + 10385 TAG-VLDL pool => VLDL | endoplasmic reticulum | - | - | - Closed in the default model.
MAR05247 | chylomicron remnant => 2-lysolecithin pool + apoB48 + apoE + 2 cholesterol + 3 cholesterol-ester pool + 2 H+ + PC-LD pool + PE-LD pool + PI pool + PS-LD pool + SM pool + 90 TAG-chylomicron pool | lysosome | - | - | -
MAR09022 | TAG-extraction => 0.5 TAG-chylomicron pool + 0.5 TAG-VLDL pool | extracellular | - | - | -
1-acylglycerol-3-phosphate pool formation and breakdown | 1-acylglycerol-3P pool <=> 0.0004 1-acylglycerol-3P-10,13,16,19-doco + 0.0004 1-acylglycerol-3P-10,13,16-docosa + 0.0004 1-acylglycerol-3P-10-heptade + 0.0004 1-acylglycerol-3P-11,14,17-eico + 0.0004 1-acylglycerol-3P-11,14-eicosa + 0.0004 1-acylglycerol-3P-11-docose + 0.0004 1-acylglycerol-3P-11-eico + 0.0004 1-acylglycerol-3P-12,15,18,21-tetra + 0.0004 1-acylglycerol-3P-13,16,19-doco + 0.0004 1-acylglycerol-3P-13,16-docosa + 0.0004 1-acylglycerol-3P-13-docose + 0.0004 1-acylglycerol-3P-13-eicose + 0.0004 1-acylglycerol-3P-13-octade + 0.0004 1-acylglycerol-3P-15-tetra + 0.0278 1-acylglycerol-3P-4,7,10,13,16,19-doco + 0.0038 1-acylglycerol-3P-4,7,10,13,16-docosa + 0.0116 1-acylglycerol-3P-5,8,11,14,17-eico + 0.0004 1-acylglycerol-3P-5,8,11-eico + 0.0004 1-acylglycerol-3P-5-tetrade + 0.0004 1-acylglycerol-3P-6,9,12,15,18,21-tetra + 0.0004 1-acylglycerol-3P-6,9,12,15,18-tetraco + 0.0025 1-acylglycerol-3P-6,9,12,15-octa + 0.0004 1-acylglycerol-3P-6,9-octa + 0.0059 1-acylglycerol-3P-7,10,13,16,19-docosa + 0.0014 1-acylglycerol-3P-7,10,13,16-docosa + 0.0004 1-acylglycerol-3P-7-hexade + 0.0004 1-acylglycerol-3P-7-octade + 0.0004 1-acylglycerol-3P-7-tetrade + 0.0115 1-acylglycerol-3P-8,11,14,17-eico + 0.0004 1-acylglycerol-3P-8,11-eico + 0.0004 1-acylglycerol-3P-9,12,15,18,21-tetra + 0.0004 1-acylglycerol-3P-9,12,15,18-tetraco + 0.0004 1-acylglycerol-3P-9-eicose + 0.0004 1-acylglycerol-3P-9-heptade + 0.0004 1-acylglycerol-3P-9-octade + 0.0004 1-acylglycerol-3P-9-tetrade + 0.1083 1-acylglycerol-3P-arach + 0.025 1-acylglycerol-3P-cis-vac + 0.0215 1-acylglycerol-3P-dihomo-gamma + 0.0004 1-acylglycerol-3P-docosa + 0.0004 1-acylglycerol-3P-eico + 0.0029 1-acylglycerol-3P-gamma-lin + 0.0004 1-acylglycerol-3P-heneico + 0.0004 1-acylglycerol-3P-heptade + 0.0004 1-acylglycerol-3P-hexacosa + 0.0004 1-acylglycerol-3P-hexecose + 0.0004 1-acylglycerol-3P-laur + 0.1915 1-acylglycerol-3P-lin + 0.0084 1-acylglycerol-3P-linolen + 0.0133 1-acylglycerol-3P-myrist + 0.0004 1-acylglycerol-3P-nanode + 0.1545 1-acylglycerol-3P-ol + 0.222 1-acylglycerol-3P-palm + 0.0219 1-acylglycerol-3P-palmn + 0.0004 1-acylglycerol-3P-pentade + 0.1498 1-acylglycerol-3P-stea + 0.0004 1-acylglycerol-3P-tetraco + 0.0004 1-acylglycerol-3P-trico + 0.0004 1-acylglycerol-3P-tridec | cytosol | - | - | -
MAR00561 | 0.0001 1-acylglycerol-3P-10,13,16,19-doco + 0.0001 1-acylglycerol-3P-10,13,16-docosa + 0.0001 1-acylglycerol-3P-10-heptade + 0.0001 1-acylglycerol-3P-11,14,17-eico + 0.0001 1-acylglycerol-3P-11,14-eicosa + 0.0001 1-acylglycerol-3P-11-docose + 0.0001 1-acylglycerol-3P-11-eico + 0.0001 1-acylglycerol-3P-12,15,18,21-tetra + 0.0001 1-acylglycerol-3P-13,16,19-doco + 0.0001 1-acylglycerol-3P-13,16-docosa + 0.0001 1-acylglycerol-3P-13-docose + 0.0001 1-acylglycerol-3P-13-eicose + 0.0001 1-acylglycerol-3P-13-octade + 0.0001 1-acylglycerol-3P-15-tetra + 0.0081 1-acylglycerol-3P-4,7,10,13,16,19-doco + 0.0016 1-acylglycerol-3P-4,7,10,13,16-docosa + 0.0003 1-acylglycerol-3P-5,8,11,14,17-eico + 0.0001 1-acylglycerol-3P-5,8,11-eico + 0.0001 1-acylglycerol-3P-5-tetrade + 0.0001 1-acylglycerol-3P-6,9,12,15,18,21-tetra + 0.0001 1-acylglycerol-3P-6,9,12,15,18-tetraco + 0.0025 1-acylglycerol-3P-6,9,12,15-octa + 0.0001 1-acylglycerol-3P-6,9-octa + 0.0018 1-acylglycerol-3P-7,10,13,16,19-docosa + 0.0032 1-acylglycerol-3P-7,10,13,16-docosa + 0.0229 1-acylglycerol-3P-7-hexade + 0.0001 1-acylglycerol-3P-7-octade + 0.0001 1-acylglycerol-3P-7-tetrade + 0.0001 1-acylglycerol-3P-8,11,14,17-eico + 0.0001 1-acylglycerol-3P-8,11-eico + 0.0001 1-acylglycerol-3P-9,12,15,18,21-tetra + 0.0001 1-acylglycerol-3P-9,12,15,18-tetraco + 0.0001 1-acylglycerol-3P-9-eicose + 0.0001 1-acylglycerol-3P-9-heptade + 0.0001 1-acylglycerol-3P-9-octade + 0.0001 1-acylglycerol-3P-9-tetrade + 0.0521 1-acylglycerol-3P-arach + 0.0217 1-acylglycerol-3P-cis-vac + 0.0023 1-acylglycerol-3P-dihomo-gamma + 0.0001 1-acylglycerol-3P-docosa + 0.0001 1-acylglycerol-3P-eico + 0.003 1-acylglycerol-3P-gamma-lin + 0.0001 1-acylglycerol-3P-heneico + 0.0001 1-acylglycerol-3P-heptade + 0.0001 1-acylglycerol-3P-hexacosa + 0.0001 1-acylglycerol-3P-hexecose + 0.0001 1-acylglycerol-3P-laur + 0.281 1-acylglycerol-3P-lin + 0.0119 1-acylglycerol-3P-linolen + 0.0024 1-acylglycerol-3P-myrist + 0.0001 1-acylglycerol-3P-nanode + 0.4226 1-acylglycerol-3P-ol + 0.12 1-acylglycerol-3P-palm + 0.0001 1-acylglycerol-3P-palmn + 0.0001 1-acylglycerol-3P-pentade + 0.0384 1-acylglycerol-3P-stea + 0.0001 1-acylglycerol-3P-tetraco + 0.0001 1-acylglycerol-3P-trico + 0.0001 1-acylglycerol-3P-tridec => 1-acylglycerol-3P-bile-PC pool | cytosol | - | - | 3111757
acyl-CoA pool formation and breakdown | acyl-CoA pool => 0.0004 (10Z)-heptadecenoyl-CoA + 0.0004 (11Z)-docosenoyl-CoA + 0.0004 (11Z)-eicosenoyl-CoA + 0.0004 (11Z,14Z)-eicosadienoyl-CoA + 0.0004 (11Z,14Z,17Z)-eicosatrienoyl-CoA + 0.0004 (13Z)-docosenoyl-CoA + 0.0004 (13Z)-eicosenoyl-CoA + 0.0004 (13Z)-octadecenoyl-CoA + 0.0004 (13Z,16Z)-docosadienoyl-CoA + 0.0004 (15Z)-tetracosenoyl-CoA + 0.0038 (4Z,7Z,10Z,13Z,16Z)-docosapentaenoyl-CoA + 0.0278 (4Z,7Z,10Z,13Z,16Z,19Z)-docosahexaenoyl-CoA + 0.0004 (5Z,8Z,11Z)-eicosatrienoyl-CoA + 0.0116 (5Z,8Z,11Z,14Z,17Z)-eicosapentaenoyl-CoA + 0.0004 (6Z,9Z)-octadecadienoyl-CoA + 0.0025 (6Z,9Z,12Z,15Z)-octadecatetraenoyl-CoA + 0.0004 (6Z,9Z,12Z,15Z,18Z)-tetracosapentaenoyl-CoA + 0.0004 (6Z,9Z,12Z,15Z,18Z,21Z)-tetracosahexaenoyl-CoA + 0.0004 (7Z)-octadecenoyl-CoA + 0.0004 (7Z)-tetradecenoyl-CoA + 0.0014 (7Z,10Z,13Z,16Z)-docosatetraenoyl-CoA + 0.0059 (7Z,10Z,13Z,16Z,19Z)-docosapentaenoyl-CoA + 0.0004 (8Z,11Z)-eicosadienoyl-CoA + 0.0115 (8Z,11Z,14Z,17Z)-eicosatetraenoyl-CoA + 0.0004 (9E)-octadecenoyl-CoA + 0.0004 (9E)-tetradecenoyl-CoA + 0.0004 (9Z,12Z,15Z,18Z)-tetracosatetraenoyl-CoA + 0.0004 (9Z,12Z,15Z,18Z,21Z)-tetracosapentaenoyl-CoA + 0.0004 10,13,16,19-docosatetraenoyl-CoA + 0.0004 10,13,16-docosatrienoyl-CoA + 0.0004 12,15,18,21-tetracosatetraenoyl-CoA + 0.0004 13,16,19-docosatrienoyl-CoA + 0.0004 5-tetradecenoyl-CoA + 0.0004 7-hexadecenoyl-CoA + 0.0004 9-eicosenoyl-CoA + 0.0004 9-heptadecenoyl-CoA + 0.1083 arachidonyl-CoA + 0.025 cis-vaccenoyl-CoA + 0.0215 dihomo-gamma-linolenoyl-CoA + 0.0004 docosanoyl-CoA + 0.0004 eicosanoyl-CoA + 0.0029 gamma-linolenoyl-CoA + 0.0004 heneicosanoyl-CoA + 0.0004 heptadecanoyl-CoA + 0.0004 hexacosanoyl-CoA + 0.0004 hexacosenoyl-CoA + 0.0004 lauroyl-CoA + 0.0084 linolenoyl-CoA + 0.1915 linoleoyl-CoA + 0.0133 myristoyl-CoA + 0.0004 nonadecanoyl-CoA + 0.1545 oleoyl-CoA + 0.0219 palmitoleoyl-CoA + 0.222 palmitoyl-CoA + 0.0004 pentadecanoyl-CoA + 0.1498 stearoyl-CoA + 0.0004 tetracosanoyl-CoA + 0.0004 tricosanoyl-CoA + 0.0004 tridecanoyl-CoA | cytosol | - | - | - Closed in the default model.
MAR00553 | 0.0001 (10Z)-heptadecenoyl-CoA + 0.0001 (11Z)-docosenoyl-CoA + 0.0001 (11Z)-eicosenoyl-CoA + 0.0001 (11Z,14Z)-eicosadienoyl-CoA + 0.0001 (11Z,14Z,17Z)-eicosatrienoyl-CoA + 0.0001 (13Z)-docosenoyl-CoA + 0.0001 (13Z)-eicosenoyl-CoA + 0.0001 (13Z)-octadecenoyl-CoA + 0.0001 (13Z,16Z)-docosadienoyl-CoA + 0.0001 (15Z)-tetracosenoyl-CoA + 0.0016 (4Z,7Z,10Z,13Z,16Z)-docosapentaenoyl-CoA + 0.0081 (4Z,7Z,10Z,13Z,16Z,19Z)-docosahexaenoyl-CoA + 0.0001 (5Z,8Z,11Z)-eicosatrienoyl-CoA + 0.0003 (5Z,8Z,11Z,14Z,17Z)-eicosapentaenoyl-CoA + 0.0001 (6Z,9Z)-octadecadienoyl-CoA + 0.0025 (6Z,9Z,12Z,15Z)-octadecatetraenoyl-CoA + 0.0001 (6Z,9Z,12Z,15Z,18Z)-tetracosapentaenoyl-CoA + 0.0001 (6Z,9Z,12Z,15Z,18Z,21Z)-tetracosahexaenoyl-CoA + 0.0001 (7Z)-octadecenoyl-CoA + 0.0001 (7Z)-tetradecenoyl-CoA + 0.0032 (7Z,10Z,13Z,16Z)-docosatetraenoyl-CoA + 0.0018 (7Z,10Z,13Z,16Z,19Z)-docosapentaenoyl-CoA + 0.0001 (8Z,11Z)-eicosadienoyl-CoA + 0.0001 (8Z,11Z,14Z,17Z)-eicosatetraenoyl-CoA + 0.0001 (9E)-octadecenoyl-CoA + 0.0001 (9E)-tetradecenoyl-CoA + 0.0001 (9Z,12Z,15Z,18Z)-tetracosatetraenoyl-CoA + 0.0001 (9Z,12Z,15Z,18Z,21Z)-tetracosapentaenoyl-CoA + 0.0001 10,13,16,19-docosatetraenoyl-CoA + 0.0001 10,13,16-docosatrienoyl-CoA + 0.0001 12,15,18,21-tetracosatetraenoyl-CoA + 0.0001 13,16,19-docosatrienoyl-CoA + 0.0001 5-tetradecenoyl-CoA + 0.0229 7-hexadecenoyl-CoA + 0.0001 9-eicosenoyl-CoA + 0.0001 9-heptadecenoyl-CoA + 0.0521 arachidonyl-CoA + 0.0217 cis-vaccenoyl-CoA + 0.0023 dihomo-gamma-linolenoyl-CoA + 0.0001 docosanoyl-CoA + 0.0001 eicosanoyl-CoA + 0.003 gamma-linolenoyl-CoA + 0.0001 heneicosanoyl-CoA + 0.0001 heptadecanoyl-CoA + 0.0001 hexacosanoyl-CoA + 0.0001 hexacosenoyl-CoA + 0.0001 lauroyl-CoA + 0.0119 linolenoyl-CoA + 0.281 linoleoyl-CoA + 0.0024 myristoyl-CoA + 0.0001 nonadecanoyl-CoA + 0.4226 oleoyl-CoA + 0.0001 palmitoleoyl-CoA + 0.12 palmitoyl-CoA + 0.0001 pentadecanoyl-CoA + 0.0384 stearoyl-CoA + 0.0001 tetracosanoyl-CoA + 0.0001 tricosanoyl-CoA + 0.0001 tridecanoyl-CoA => acyl-CoA-bile-PC pool | cytosol | - | - | 3111757
cholesterol-ester pool formation and breakdown | cholesterol-ester pool <=> 0.0004 cholesterol-ester-10,13,16,19-docosa + 0.0004 cholesterol-ester-10,13,16-docosa + 0.0004 cholesterol-ester-10-hepta + 0.0004 cholesterol-ester-11,14,17-eico + 0.0004 cholesterol-ester-11,14-eicosa + 0.0004 cholesterol-ester-11-docose + 0.0004 cholesterol-ester-11-eico + 0.0004 cholesterol-ester-12,15,18,21-tetracosa + 0.0004 cholesterol-ester-13,16,19-doco + 0.0004 cholesterol-ester-13,16-docosa + 0.0004 cholesterol-ester-13-docose + 0.0004 cholesterol-ester-13-eicose + 0.0004 cholesterol-ester-13-octade + 0.0004 cholesterol-ester-15-tetra + 0.0278 cholesterol-ester-4,7,10,13,16,19-doco + 0.0038 cholesterol-ester-4,7,10,13,16-docosa + 0.0116 cholesterol-ester-5,8,11,14,17-eico + 0.0004 cholesterol-ester-5,8,11-eico + 0.0004 cholesterol-ester-5-tetra + 0.0004 cholesterol-ester-6,9,12,15,18,21-tetra + 0.0004 cholesterol-ester-6,9,12,15,18-tetraco + 0.0025 cholesterol-ester-6,9,12,15-octa + 0.0004 cholesterol-ester-6,9-octa + 0.0059 cholesterol-ester-7,10,13,16,19-docosa + 0.0014 cholesterol-ester-7,10,13,16-docosa + 0.0004 cholesterol-ester-7-hexa + 0.0004 cholesterol-ester-7-octade + 0.0004 cholesterol-ester-7-tetrade + 0.0115 cholesterol-ester-8,11,14,17-eico + 0.0004 cholesterol-ester-8,11-eico + 0.0004 cholesterol-ester-9,12,15,18,21-tetra + 0.0004 cholesterol-ester-9,12,15,18-tetraco + 0.0004 cholesterol-ester-9-eicose + 0.0004 cholesterol-ester-9-heptade + 0.0004 cholesterol-ester-9-octa + 0.0004 cholesterol-ester-9-tetrade + 0.1083 cholesterol-ester-arach + 0.025 cholesterol-ester-cis-vac + 0.0215 cholesterol-ester-dihomo-gamma + 0.0004 cholesterol-ester-docosa + 0.0004 cholesterol-ester-eico + 0.0029 cholesterol-ester-gamma-lin + 0.0004 cholesterol-ester-heneico + 0.0004 cholesterol-ester-hepta + 0.0004 cholesterol-ester-hexacosa + 0.0004 cholesterol-ester-hexecose + 0.0004 cholesterol-ester-laur + 0.1915 cholesterol-ester-lin + 0.0084 cholesterol-ester-linolen + 0.0133 cholesterol-ester-myrist + 0.0004 cholesterol-ester-nanode + 0.1545 cholesterol-ester-ol + 0.222 cholesterol-ester-palm + 0.0219 cholesterol-ester-palmn + 0.0004 cholesterol-ester-penta + 0.1498 cholesterol-ester-stea + 0.0004 cholesterol-ester-tetraco + 0.0004 cholesterol-ester-trico + 0.0004 cholesterol-ester-tridec | endoplasmic reticulum | - | - | -
MAR00031 | 0.19 1,2-diacylglycerol-LD-TAG pool + 0.0014 1-acyl-PE pool + 0.0024 1-radyl-2-acyl-sn-glycero-3-phosphocholine + 0.0006 2-lysolecithin pool + 0.005 cholesterol + 0.34 cholesterol-ester pool + 0.0008 O-1-alk-1-enyl-2-acyl-sn-glycero-3-phosphoethanolamine + 0.0092 PC-LD pool + 0.0034 PE-LD pool + 0.0016 PI pool + 0.0002 PS-LD pool + 0.0004 SM pool + 0.44 TAG-LD pool + 0.005 fatty acid pool => lipid droplet | cytosol | - | PLIN3 or FITM1 or PLIN2 or PLIN1 or PLIN4 or BSCL2 or CIDEA or FITM2 | - Closed in the default model.
MAR00032 | lipid droplet => 0.19 1,2-diacylglycerol-LD-TAG pool + 0.0014 1-acyl-PE pool + 0.0024 1-radyl-2-acyl-sn-glycero-3-phosphocholine + 0.0006 2-lysolecithin pool + 0.005 cholesterol + 0.34 cholesterol-ester pool + 0.0008 O-1-alk-1-enyl-2-acyl-sn-glycero-3-phosphoethanolamine + 0.0092 PC-LD pool + 0.0034 PE-LD pool + 0.0016 PI pool + 0.0002 PS-LD pool + 0.0004 SM pool + 0.44 TAG-LD pool + 0.005 fatty acid pool | cytosol | - | PRKACA or PRKACB or PRKACG or FABP4 or PPP1CA or PPP1CC or PPP1CB | - Closed in the default model.
Fatty acid pool formation and breakdown | fatty acid pool => 0.0004 (10Z)-heptadecenoic acid + 0.0004 (11Z,14Z)-eicosadienoic acid + 0.0004 (11Z,14Z,17Z)-eicosatrienoic acid + 0.0004 (13Z)-eicosenoic acid + 0.0004 (13Z)-octadecenoic acid + 0.0004 (13Z,16Z)-docosadienoic acid + 0.0038 (4Z,7Z,10Z,13Z,16Z)-DPA + 0.0004 (6Z,9Z)-octadecadienoic acid + 0.0004 (6Z,9Z,12Z,15Z,18Z)-TPA + 0.0004 (6Z,9Z,12Z,15Z,18Z,21Z)-THA + 0.0004 (7Z)-octadecenoic acid + 0.0004 (7Z)-tetradecenoic acid + 0.0004 (9E)-tetradecenoic acid + 0.0004 (9Z,12Z,15Z,18Z)-TTA + 0.0004 (9Z,12Z,15Z,18Z,21Z)-TPA + 0.0004 10,13,16,19-docosatetraenoic acid + 0.0004 10,13,16-docosatriynoic acid + 0.0004 12,15,18,21-tetracosatetraenoic acid + 0.0004 13,16,19-docosatrienoic acid + 0.0004 7-palmitoleic acid + 0.0004 8,11-eicosadienoic acid + 0.0004 9-eicosenoic acid + 0.0004 9-heptadecylenic acid + 0.0014 adrenic acid + 0.1083 arachidonate + 0.0004 behenic acid + 0.0004 cerotic acid + 0.0004 cis-cetoleic acid + 0.0004 cis-erucic acid + 0.0004 cis-gondoic acid + 0.025 cis-vaccenic acid + 0.0278 DHA + 0.0215 dihomo-gamma-linolenate + 0.0059 DPA + 0.0004 eicosanoate + 0.0004 elaidate + 0.0116 EPA + 0.0029 gamma-linolenate + 0.0004 henicosanoic acid + 0.0004 lauric acid + 0.0004 lignocerate + 0.1915 linoleate + 0.0084 linolenate + 0.0004 margaric acid + 0.0004 mead acid + 0.0133 myristic acid + 0.0004 nervonic acid + 0.0004 nonadecylic acid + 0.1545 oleate + 0.0115 omega-3-arachidonic acid + 0.222 palmitate + 0.0219 palmitolate + 0.0004 pentadecylic acid + 0.0004 physeteric acid + 0.1498 stearate + 0.0025 stearidonic acid + 0.0004 tricosanoic acid + 0.0004 tridecylic acid + 0.0004 ximenic acid | cytosol | - | - | - Closed in the default model.

Genes: MGLL, ABHD12, ABHD6, LPL, PLIN3, FITM1, PLIN2, PLIN1, PLIN4, BSCL2, CIDEA, FITM2, PRKACA, PRKACB, PRKACG, FABP4, PPP1CA, PPP1CC, PPP1CB

Subsystem: Pool reactions